Terpenoid backbone biosynthesis in Acinetobacter baumannii AB TG19617
Subsystem of AGORA2 Acinetobacter baumannii AB TG19617, a genome-scale metabolic model of Acinetobacter baumannii AB TG19617, version 2.01. It holds 14 reactions and 8 genes.

- Glyceraldehyde 3-phosphate + H+ + Pyruvate => CO2 + 1-deoxy-D-xylulose 5-phosphate in the cytosol. 1-deoxy-D-xylulose 5-phosphate synthase (EC 4.1.3.37), encoded by 1221273.3.1821.peg. MetaNetX MNXR55306.
- 1-deoxy-D-xylulose 5-phosphate + H+ + NADPH <=> 2-C-methyl-D-erythritol 4-phosphate + NADP+ in the cytosol. 1-deoxy-D-xylulose reductoisomerase, reversible (EC 1.1.1.267), encoded by B770_RS0102585. MetaNetX MNXR1818.
- 2-C-methyl-D-erythritol 4-phosphate + CTP + H+ => 4-(cytidine 5-diphospho)-2-C-methyl-D-erythritol + Diphosphate in the cytosol. 2-C-methyl-D-erythritol 4-phosphate cytidylyltransferase (EC 2.7.7.60), encoded by B770_RS0102150. MetaNetX MNXR69431.
- 4-(cytidine 5-diphospho)-2-C-methyl-D-erythritol + ATP => 2-phospho-4-(cytidine 5-diphospho)-2-C-methyl-D-erythritol + ADP + H+ in the cytosol. 4-(cytidine 5-diphospho)-2-C-methyl-D-erythritol kinase (EC 2.7.1.148), encoded by B770_RS0113315. MetaNetX MNXR1102.
- 2-phospho-4-(cytidine 5-diphospho)-2-C-methyl-D-erythritol => 2-C-methyl-D-erythritol 2,4-cyclodiphosphate + CMP in the cytosol. 2-C-methyl-D-erythritol 2,4-cyclodiphosphate synthase (EC 4.6.1.12), encoded by B770_RS0102640. MetaNetX MNXR3474.
- 2-C-methyl-D-erythritol 2,4-cyclodiphosphate + NADH => 1-hydroxy-2-methyl-2-(E)-butenyl 4-diphosphate + H2O + NAD+ in the cytosol. 2C-methyl-D-erythritol 2,4 cyclodiphosphate dehydratase (EC 1.17.7.1), encoded by B770_RS0110985. MetaNetX MNXR55700.
- 1-hydroxy-2-methyl-2-(E)-butenyl 4-diphosphate + H+ + NADH => Dimethylallyl diphosphate + H2O + NAD+ in the cytosol. 1-hydroxy-2-methyl-2-(E)-butenyl 4-diphosphate reductase (dmpp) (EC 1.17.1.2), encoded by B770_RS0108945. MetaNetX MNXR68731.
- 1-hydroxy-2-methyl-2-(E)-butenyl 4-diphosphate + H+ + NADPH <=> Dimethylallyl diphosphate + H2O + NADP+ in the cytosol. 4-hydroxy-3-methylbut-2-enyl diphosphate reductase (NADP), reversible (EC 1.17.1.2), encoded by B770_RS0108945. MetaNetX MNXR71767.
- 1-hydroxy-2-methyl-2-(E)-butenyl 4-diphosphate + H+ + NADH => H2O + Isopentenyl diphosphate + NAD+ in the cytosol. 1-hydroxy-2-methyl-2-(E)-butenyl 4-diphosphate reductase (ipdp) (EC 1.17.1.2), encoded by B770_RS0108945. MetaNetX MNXR55660.
- all-trans-Heptaprenyl diphosphate + Isopentenyl diphosphate => all-trans-Octaprenyl diphosphate + Diphosphate in the cytosol. all-trans-Heptaprenyltransferase (EC 2.5.1.90), no gene assigned. MetaNetX MNXR74518.
- all-trans-Hexaprenyl diphosphate + Isopentenyl diphosphate => all-trans-Heptaprenyl diphosphate + Diphosphate in the cytosol. trans-hexaprenyltranstransferase (EC 2.5.1.30), no gene assigned. MetaNetX MNXR69238.
- Farnesyl diphosphate + 3 Isopentenyl diphosphate => all-trans-Hexaprenyl diphosphate + 3 Diphosphate in the cytosol. Hexaprenyl-pyrophosphate-synthase (EC 2.5.1.83), no gene assigned. MetaNetX MNXR57406.
- 1-hydroxy-2-methyl-2-(E)-butenyl 4-diphosphate + H+ + NADPH => H2O + Isopentenyl diphosphate + NADP+ in the cytosol. isopentenyl-diphosphateNAD(P)+ oxidoreductase (EC 1.17.1.2), encoded by B770_RS0108945. MetaNetX MNXR57060.
- 4-hydroxybenzoate + all-trans-Nonaprenyl diphosphate; solanesyl diphosphate <=> Nonaprenyl-4-hydroxybenzoate + Diphosphate in the cytosol. solanesyl-diphosphate:4-hydroxybenzoate nonaprenyltransferase, encoded by B770_RS0114770.